Lreu_I5007 (Lactobacillus_reuteri_MM41A_GEM): Metabolite Repair
Organism: Limosilactobacillus reuteri
8 reactions and 3 genes.
The model file names no subsystems; reactions are grouped by the subsystem or pathway that their identifiers have in BiGG, VMH, KEGG or MetaCyc, so a group may be only a fragment of its pathway.

- H2O + NADH → (R)-NADHX in the cytosol. NADH hydratase, encoded by s0001_missing or LRI_RS07795.
- Adenosine 5'-(3-{5-[(2S)-5-carbamoyl-2-hydroxy-3,4-dihydropyridin-1-yl]-5-deoxy-?-D-ribofuranosyl} dihydrogen diphosphate) ⇌ (R)-NADHX in the cytosol. NADHX epimerase, encoded by LRI_RS03330.
- H2O + NADH → Adenosine 5'-(3-{5-[(2S)-5-carbamoyl-2-hydroxy-3,4-dihydropyridin-1-yl]-5-deoxy-?-D-ribofuranosyl} dihydrogen diphosphate) in the cytosol. NADH hydratase, encoded by s0001_missing or LRI_RS07795.
- ADP + Adenosine 5'-(3-{5-[(2S)-5-carbamoyl-2-hydroxy-3,4-dihydropyridin-1-yl]-5-deoxy-?-D-ribofuranosyl} dihydrogen diphosphate) → AMP + H+ + NADH + Phosphate in the cytosol. NADHX dehydratase, encoded by LRI_RS03330.
- H2O + NADPH → (R)-NADPHX in the cytosol. NADPH hydratase, encoded by s0001_missing or LRI_RS07795.
- (R)-NADPHX ⇌ (S)-NADPHX in the cytosol. NADPHX epimerase, encoded by LRI_RS03330.
- ADP + (S)-NADPHX → AMP + H+ + NADPH + Phosphate in the cytosol. NADPHX dehydratase, encoded by LRI_RS03330.
- H2O + NADPH → (S)-NADPHX in the cytosol. NADPH hydratase, encoded by LRI_RS07795 or s0001_missing.

Genes: s0001_missing, LRI_RS07795, LRI_RS03330